# Secondary Metabolites: Trehalose Biosynthesis and Metabolism (SMP0645333)

Organism: Escherichia coli HS
Category: Metabolite Pathway / Metabolic
Propagated by homology from SMP0000984

## Description
Threhalose biosynthesis begins with an Alpha-D-glucose-1-phosphate interacting with an ATP through a glucose-1-phosphate adenylyltransferase resulting in the release of a pyrophosphate and an ADP-glucose. The latter compound interacts in a reversible reaction with an amylose through a glycogen synthase resulting in the release of an ADP and an amylose. Amylose then interacts in a reversible reaction with 1,4-α-glucan branching enzyme resulting in a glycogen Glycogen can also be produced by a reversible reaction with Amylose through a maltodextrin phosphorylase, releasing a phosphate and a glycogen. Glycogen is then transformed into trehalose through a glycogen debranching enzyme. Alpha Alpha Trehalose can be degraded by reacting with with a water molecule through a cytoplasmic trehalase resulting in the release of a Beta-D-glucose and an Alpha-D-glucose.phosphorylated resulting in a Beta-D-glucose 6-phosphate. This compound is phosphorylated and can then join glycolysis Alpha Alpha Trehalose can be degraded in the periplasmic space by reacting with with a water molecule through a periplasmic trehalase resulting in the release of a Beta-D-glucose and an Alpha-D-glucose. The beta-D-glucose can be transported into the cytosol through a PTS permease where it is phosphorylated resulting in a Beta-D-glucose 6-phosphate. This compound can then join glycolysis

## References
PMID 3097003, PMID 9278503, PMID 16738553, PMID 15687211, PMID 8041620, PMID 9023215, PMID 9205837, PMID 3013861, PMID 1710760, PMID 2671658, PMID 8905232, PMID 6283313, PMID 3037809, PMID 1339262, PMID 1320612, PMID 6300111, PMID 3023349